Cholesterol metabolism in Cutibacterium acnes HL030PA1
Subsystem of AGORA2 Cutibacterium acnes HL030PA1, a genome-scale metabolic model of Cutibacterium acnes HL030PA1, version 2.01. It holds 4 reactions and 3 genes.

1. Dimethylallyltranstransferase (DMATT), EC 2.5.1.1
   Dimethylallyl diphosphate + Isopentenyl diphosphate => Geranyl diphosphate + Diphosphate  (cytosol)
   Genes: unknown gene and HMPREF9601_RS07180 and unknown genes

2. Geranyltranstransferase (GRTT), EC 2.5.1.10
   Geranyl diphosphate + Isopentenyl diphosphate => Farnesyl diphosphate + Diphosphate  (cytosol)
   Genes: HMPREF9601_RS11020 or unknown genes and HMPREF9601_RS07180 and unknown gene)

3. Farnesyltranstransferase (FRTT), EC 2.5.1.29
   Farnesyl diphosphate + Isopentenyl diphosphate => 2-trans,6-trans,10-trans-geranylgeranyl diphosphate(3-) + Diphosphate  (cytosol)
   Genes: HMPREF9601_RS11020 or HMPREF9601_RS07180

4. Squalene epoxidase (nad[c]) (SQLE)
   H+ + NADH + O2 + squalene => (S)-2,3-epoxysqualene + H2O + NAD+  (cytosol)
   Genes: WP_002517672.1